One subsystem of EMBL GEMs Lactobacillus ingluviei str Autruche 4, a genome-scale metabolic model of Lactobacillus ingluviei str Autruche 4: 12 reactions and 6 genes.
The model file names no subsystems; reactions are grouped by the subsystem or pathway that their identifiers have in BiGG, VMH, KEGG or MetaCyc, so a group may be only a fragment of its pathway.

reaction | equation | compartment | EC | gene rule | PMID
2-aceto-2-hydroxybutanoate synthase | 2-Oxobutanoate + H+ + Pyruvate -> (S)-2-Aceto-2-hydroxybutanoate + CO2 | cytosol | 2.2.1.6 | WP_019206355.1 | -
Ketol-acid reductoisomerase (2-Acetolactate) | (S)-2-Aceto-2-hydroxybutanoate + H+ + NADPH <-> (R)-2,3-Dihydroxy-3-methylpentanoate + NADP+ | cytosol | 1.1.1.86 | - | -
Dihydroxy-acid dehydratase (2,3-dihydroxy-3-methylpentanoate) | (R)-2,3-Dihydroxy-3-methylpentanoate -> (S)-3-Methyl-2-oxopentanoate + H2O | cytosol | 4.2.1.9 | - | -
Isoleucine transaminase | 2-Oxoglutarate + L-Isoleucine <-> (S)-3-Methyl-2-oxopentanoate + L-Glutamate | cytosol | 2.6.1.42 | WP_019206724.1 | -
Leucine transaminase | 2-Oxoglutarate + L-Leucine <-> 4-Methyl-2-oxopentanoate + L-Glutamate | cytosol | 2.6.1.67 | WP_019206724.1 | -
Valine transaminase | 2-Oxoglutarate + L-Valine <-> 3-Methyl-2-oxobutanoate + L-Glutamate | cytosol | 2.6.1.6 | WP_019206724.1 | -
2-isopropylmalate synthase | 3-Methyl-2-oxobutanoate + Acetyl-CoA + H2O -> 3-Carboxy-3-hydroxy-4-methylpentanoate + CoA + H+ | cytosol | 2.3.3.13 | WP_019206958.1 | -
2-isopropylmalate hydratase | 2-Isopropylmaleate + H2O <-> 3-Carboxy-3-hydroxy-4-methylpentanoate | cytosol | 4.2.1.33 | WP_019206960.1 and WP_019206961.1 | -
Acetolactate synthase | H+ + 2 Pyruvate -> (S)-2-Acetolactate + CO2 | cytosol | 2.2.1.6 | WP_019206355.1 | -
3-isopropylmalate dehydrogenase | 3-Carboxy-2-hydroxy-4-methylpentanoate + NAD+ -> 3-Carboxy-4-methyl-2-oxopentanoate + H+ + NADH | cytosol | 1.1.1.85 | WP_019206959.1 | -
2-Oxo-4-methyl-3-carboxypentanoate decarboxylation | 3-Carboxy-4-methyl-2-oxopentanoate + H+ -> 4-Methyl-2-oxopentanoate + CO2 | cytosol | 1.1.1.85 | WP_019206959.1 (can also be spontaneous) | -
3-isopropylmalate dehydratase | 3-Carboxy-2-hydroxy-4-methylpentanoate <-> 2-Isopropylmaleate + H2O | cytosol | 4.2.1.33 | WP_019206960.1 and WP_019206961.1 | -

Subsystem: Valine, leucine, and isoleucine metabolism